ah1.chip5.200301_constrained (YahyaFarooqi/AntiGEM): Membrane bioenergetics
Organism: Bacillus subtilis subsp. subtilis str. 168
3 reactions and 10 genes.
The model file names no subsystems; reactions are grouped by the subsystem or pathway that their identifiers have in BiGG, VMH, KEGG or MetaCyc, so a group may be only a fragment of its pathway.

1. Cytochrome c reductase  menaquinol 7 3 protons
   2 Ferricytochrome c C42H50FeN8O6S2 [cytosol] + H+ [cytosol] + Menaquinol 7 [cytosol] → 2 Ferrocytochrome c C42H50FeN8O6S2 [cytosol] + 3 H+ [extracellular space] + Menaquinone 7 [cytosol]
   Genes: qcrA and qcrB and qcrC

2. Cytochrome c oxidase  He   2, EC 1.9.3.1
   2 Ferrocytochrome c C42H50FeN8O6S2 [cytosol] + 6 H+ [cytosol] + 0.5 O2 [cytosol] → 2 Ferricytochrome c C42H50FeN8O6S2 [cytosol] + H2O [cytosol] + 4 H+ [extracellular space]
   Genes: ctaC and ctaD and ctaE and ctaF

3. NADH dehydrogenase  Menaquinone 7  no proton
   H+ + Menaquinone 7 + NADH → Menaquinol 7 + NAD+  (cytosol)
   Genes: yutJ or ndh or yumB

Genes: qcrA, qcrB, qcrC, ctaC, ctaD, ctaE, ctaF, yutJ, ndh, yumB